Dioxin degradation in Aquifex aeolicus (strain VF5)
Subsystem of Path2Models BMID000000141549, a genome-scale metabolic model of Aquifex aeolicus (strain VF5). It holds 2 reactions and 2 genes.
The model assigns no subsystems; reactions are grouped by the KEGG pathway of their KEGG reaction, so a group may be only a fragment of its pathway. Arrows are two-way because the pipeline did not curate directions.

1. 4-Oxalocrotonate carboxy-lyase (MNXR59375_i), EC 4.1.1.77
   H(+) + (3E)-2-oxohex-3-enedioate <-> CO(2) + 2-Hydroxy-2,4-pentadienoate  (intracellular)

2. acetaldehyde:NAD+ oxidoreductase (CoA-acetylating) (MNXR353_i), EC 1.2.1.10
   H(+) + NADH(2-) + acetyl-CoA(4-) <-> CoA + acetaldehyde + NAD(+)  (intracellular)
   Genes: MetaCyc_GJBH_148_MONOMER or MetaCyc_GJBH_170_MONOMER

Genes: MetaCyc_GJBH_148_MONOMER, MetaCyc_GJBH_170_MONOMER